JX_bin_13_pep (JianfengLiu1/Biohydrogen_GEMs_iMeta): Alternate Carbon Metabolism
Organism: an organism or community that the file does not name
36 reactions and 25 genes.
The model file names no subsystems; reactions are grouped by the subsystem or pathway that their identifiers have in BiGG, VMH, KEGG or MetaCyc, so a group may be only a fragment of its pathway.

1. 1,3-propanediol dehydrogenase
   3-Hydroxypropanal + H+ + NADPH ⇌ 1,3-Propanediol + NADP+  (cytosol)
   Genes: JX_bin_13_GM000333

2. Aldehyde dehydrogenase (acetaldehyde, NADP), EC 1.2.1.-, 1.2.1.4, 1.2.1.5
   Acetaldehyde + H2O + NADP+ → Acetate + 2 H+ + NADPH  (cytosol)
   Genes: JX_bin_13_GM000333

3. N-acetylmannosamine 6-phosphate epimerase, EC 5.1.3.9
   N-Acetyl-D-mannosamine 6-phosphate ⇌ N-Acetyl-D-glucosamine 6-phosphate  (cytosol)

4. N-acetylglucosamine-6-phosphate deacetylase, EC 3.5.1.25
   N-Acetyl-D-glucosamine 6-phosphate + H2O → Acetate + D-Glucosamine 6-phosphate  (cytosol)
   Genes: JX_bin_13_GM000903

5. 3,5-cyclic-nucleotide phosphodiesterase
   Cyclic diguanosine monophosphate + H2O → 5-Phosphoguanylyl(3->5)guanosine + H+  (cytosol)
   Genes: JX_bin_13_GM000115 or JX_bin_13_GM000218 or JX_bin_13_GM000536

6. Fructose-1-phosphate kinase, EC 2.7.1.56
   ATP + D-Fructose 1-phosphate → ADP + D-Fructose 1,6-bisphosphate + H+  (cytosol)
   Genes: JX_bin_13_GM000241

7. Glycerol kinase, EC 2.7.1.30
   ATP + Glycerol → ADP + Glycerol 3-phosphate + H+  (cytosol)
   Genes: JX_bin_13_GM000845

8. B-galactosidase, EC 3.2.1.108, 3.2.1.23
   H2O + Lactose → D-Galactose + D-Glucose  (cytosol)
   Genes: JX_bin_13_GM000107

9. Galactokinase, EC 2.7.1.6
   ATP + D-Galactose ⇌ ADP + Alpha-D-Galactose 1-phosphate + H+  (cytosol)

10. Xylose isomerase, EC 5.3.1.5
   D-Glucose ⇌ D-Fructose  (cytosol)
   Genes: JX_bin_13_GM000329

11. 2-Oxobutanoate formate lyase, EC 2.3.1.54
   2-Oxobutanoate + CoA → Formate + Propanoyl-CoA  (cytosol)
   Genes: JX_bin_13_GM000851 or JX_bin_13_GM000852 or (JX_bin_13_GM000851 and JX_bin_13_GM000852)

12. Phosphate acetyltransferase, EC 2.3.1.222, 2.3.1.8
   Phosphate + Propanoyl-CoA → CoA + Propanoyl phosphate  (cytosol)
   Genes: JX_bin_13_GM000830

13. Propionate kinase, EC 2.7.2.15
   ADP + Propanoyl phosphate ⇌ ATP + Propionate (n-C3:0)  (cytosol)
   Genes: JX_bin_13_GM000831

14. Phosphofructokinase, EC 2.7.1.11, 2.7.1.144, 2.7.1.56
   ATP + D-Tagatose 6-phosphate → ADP + H+ + D-Tagatose 1,6-biphosphate  (cytosol)
   Genes: JX_bin_13_GM000574

15. Tagatose-bisphosphate aldolase, EC 4.1.2.40
   D-Tagatose 1,6-biphosphate ⇌ Dihydroxyacetone phosphate + Glyceraldehyde 3-phosphate  (cytosol)

16. Phosphomannomutase, EC 5.4.2.8
   D-Mannose 1-phosphate ⇌ D-Mannose 6-phosphate  (cytosol)
   Genes: JX_bin_13_GM000683

17. Mannose-6-phosphate isomerase, EC 5.3.1.8
   D-Mannose 6-phosphate ⇌ D-Fructose 6-phosphate  (cytosol)
   Genes: JX_bin_13_GM000322

18. Phosphopentomutase, EC 5.4.2.2, 5.4.2.7
   Alpha-D-Ribose 1-phosphate ⇌ Alpha-D-Ribose 5-phosphate  (cytosol)
   Genes: JX_bin_13_GM000193

19. Phosphopentomutase 2 (deoxyribose), EC 5.4.2.7
   2-Deoxy-D-ribose 1-phosphate ⇌ 2-Deoxy-D-ribose 5-phosphate  (cytosol)
   Genes: JX_bin_13_GM000193

20. Sucrose hydrolyzing enzyme, EC 2.4.1.10, 2.4.1.4, 2.4.1.9, 3.2.1.10, 3.2.1.20, 3.2.1.26, 3.2.1.48
   H2O + Sucrose → D-Fructose + D-Glucose  (cytosol)
   Genes: JX_bin_13_GM000994

21. L(+)-tartrate dehydratase, EC 4.2.1.32
   L-tartrate → H2O + Oxaloacetate  (cytosol)
   Genes: JX_bin_13_GM000220 or (JX_bin_13_GM000220 and JX_bin_13_GM000221)

22. Taurine dioxygenase, EC 1.14.11.17
   2-Oxoglutarate + O2 + Taurine → Aminoacetaldehyde + CO2 + H+ + Sulfite + Succinate  (cytosol)

23. UDPglucose 4-epimerase, EC 5.1.3.2
   UDPglucose ⇌ UDPgalactose  (cytosol)
   Genes: JX_bin_13_GM001256

24. Xylose isomerase, EC 5.3.1.5
   D-Xylose ⇌ D-Xylulose  (cytosol)
   Genes: JX_bin_13_GM000329

25. Xylulokinase, EC 2.7.1.17
   ATP + D-Xylulose → ADP + H+ + D-Xylulose 5-phosphate  (cytosol)
   Genes: JX_bin_13_GM000579

26. Amylomaltase (maltotriose), EC 2.4.1.25
   Maltose + Maltotriose → D-Glucose + Maltotetraose  (cytosol)
   Genes: JX_bin_13_GM000844

27. Amylomaltase (maltotetraose), EC 2.4.1.25
   Maltose + Maltotetraose → D-Glucose + Maltopentaose  (cytosol)
   Genes: JX_bin_13_GM000844

28. Amylomaltase (maltopentaose), EC 2.4.1.25
   Maltose + Maltopentaose → D-Glucose + Maltohexaose  (cytosol)
   Genes: JX_bin_13_GM000844

29. Amylomaltase (maltohexaose), EC 2.4.1.25
   Maltose + Maltohexaose → D-Glucose + Maltoheptaose  (cytosol)
   Genes: JX_bin_13_GM000844

30. Maltodextrin glucosidase (maltoheptaose), EC 3.2.1.20
   H2O + Maltoheptaose → D-Glucose + Maltohexaose  (cytosol)

31. Maltodextrin phosphorylase (maltohexaose), EC 2.4.1.1
   Maltohexaose + Phosphate ⇌ D-Glucose 1-phosphate + Maltopentaose  (cytosol)

32. Maltodextrin phosphorylase (maltopentaose), EC 2.4.1.1
   Maltopentaose + Phosphate ⇌ D-Glucose 1-phosphate + Maltotetraose  (cytosol)

33. Maltodextrin glucosidase (maltotetraose)
   H2O + Maltotetraose → D-Glucose + Maltotriose  (cytosol)

34. Maltodextrin glucosidase (maltotriose), EC 3.2.1.20
   H2O + Maltotriose → D-Glucose + Maltose  (cytosol)

35. Phenylacetate-CoA ligase, EC 6.2.1.30
   ATP + CoA + Phenylacetic acid → AMP + Phenylacetyl-CoA + Diphosphate  (cytosol)
   Genes: JX_bin_13_GM000244 or JX_bin_13_GM000318

36. Phenylacetyl-CoA thioesterase
   H2O + Phenylacetyl-CoA → CoA + H+ + Phenylacetic acid  (cytosol)